Histidine metabolism in Porphyromonadaceae nov ERR2221378
Subsystem of AGORA2 Porphyromonadaceae nov ERR2221378, a genome-scale metabolic model of Porphyromonadaceae nov ERR2221378, version 2.01. It holds 14 reactions and 16 genes.
Reactions are grouped by the subsystem they have in other AGORA2 strains.

- ATP + 5-Phospho-alpha-D-ribose 1-diphosphate -> Diphosphate + 1-(5-Phosphoribosyl)-ATP in the cytoplasm. ATP phosphoribosyltransferase (EC 2.4.2.17), encoded by ERR2221378.contigs.RAST.CDS.940.
- H2O + 1-(5-Phosphoribosyl)-ATP -> H+ + Diphosphate + 1-(5-Phosphoribosyl)-AMP in the cytoplasm. phosphoribosyl-ATP pyrophosphatase (EC 3.6.1.31), encoded by ERR2221378.contigs.RAST.CDS.947 and ERR2221378.contigs.RAST.CDS.947.
- H2O + 1-(5-Phosphoribosyl)-AMP -> 1-(5-Phosphoribosyl)-5-[(5-phosphoribosylamino)methylideneamino]imidazole-4-carboxamide in the cytoplasm. phosphoribosyl-AMP cyclohydrolase (EC 3.5.4.19), encoded by ERR2221378.contigs.RAST.CDS.947 and ERR2221378.contigs.RAST.CDS.947.
- 1-(5-Phosphoribosyl)-5-[(5-phosphoribosylamino)methylideneamino]imidazole-4-carboxamide <-> 5-[(5-phospho-1-deoxyribulos-1-ylamino)methylideneamino]-1-(5-phosphoribosyl)imidazole-4-carboxamide in the cytoplasm. 1-(5-phosphoribosyl)-5-[(5-phosphoribosylamino)methylideneamino)imidazole-4-carboxamide isomerase (EC 5.3.1.16), encoded by ERR2221378.contigs.RAST.CDS.945.
- L-glutamine + 5-[(5-phospho-1-deoxyribulos-1-ylamino)methylideneamino]-1-(5-phosphoribosyl)imidazole-4-carboxamide -> 5-Amino-1-(5-Phospho-D-ribosyl)imidazole-4-carboxamide + D-erythro-1-(Imidazol-4-yl)glycerol 3-phosphate + L-glutamate + H+ in the cytoplasm. Imidazole-glycerol-3-phosphate synthase (EC 2.4.2.-), encoded by (ERR2221378.contigs.RAST.CDS.1030 or ERR2221378.contigs.RAST.CDS.946) and (ERR2221378.contigs.RAST.CDS.1029 or ERR2221378.contigs.RAST.CDS.944).
- D-erythro-1-(Imidazol-4-yl)glycerol 3-phosphate -> H2O + 3-(Imidazol-4-yl)-2-oxopropyl phosphate in the cytoplasm. imidazoleglycerol-phosphate dehydratase (EC 4.2.1.19), encoded by ERR2221378.contigs.RAST.CDS.943.
- 2-Oxoglutarate + L-Histidinol phosphate <-> L-glutamate + 3-(Imidazol-4-yl)-2-oxopropyl phosphate in the cytoplasm. Histidinol-phosphate aminotransferase (EC 2.6.1.9), encoded by ERR2221378.contigs.RAST.CDS.942 and ERR2221378.contigs.RAST.CDS.2227.
- H2O + L-Histidinol phosphate -> L-Histidinol + phosphate in the cytoplasm. histidinol-phosphatase (EC 3.1.3.15), encoded by ERR2221378.contigs.RAST.CDS.943 or ERR2221378.contigs.RAST.CDS.1480.
- L-Histidinol + NAD+ <-> H+ + L-Histidinal + NADH in the cytoplasm. L-histidinol:NAD+ oxidoreductase, encoded by ERR2221378.contigs.RAST.CDS.941.
- H2O + L-Histidinal + NAD+ -> 2 H+ + L-histidine + NADH in the cytoplasm. L-histidinal:NAD+ oxidoreductase, encoded by ERR2221378.contigs.RAST.CDS.941.
- L-histidine -> Ammonium + Urocanate in the cytoplasm. Histidase (EC 4.3.1.3), encoded by ERR2221378.contigs.RAST.CDS.1236.
- H2O + Urocanate -> 4-Imidazolone-5-propanoate in the cytoplasm. Urocanase (EC 4.2.1.49), encoded by ERR2221378.contigs.RAST.CDS.929.
- 4-Imidazolone-5-propanoate + H2O -> N-Formimidoyl-L-glutamate + H+ in the cytoplasm. Imidazolonepropionase (EC 3.5.2.7), encoded by ERR2221378.contigs.RAST.CDS.850.
- H2O + imidazole-4-acetaldehyde + NAD+ -> 2 H+ + imidazol-4-ylacetate + NADH in the cytoplasm. Imidazole Acetaldeyde Dehydrogenase (EC 1.2.1.3), encoded by ERR2221378.contigs.RAST.CDS.1295.

Genes: ERR2221378.contigs.RAST.CDS.940, ERR2221378.contigs.RAST.CDS.1236, ERR2221378.contigs.RAST.CDS.941, ERR2221378.contigs.RAST.CDS.943, ERR2221378.contigs.RAST.CDS.1480, ERR2221378.contigs.RAST.CDS.942, ERR2221378.contigs.RAST.CDS.2227, ERR2221378.contigs.RAST.CDS.1030, ERR2221378.contigs.RAST.CDS.946, ERR2221378.contigs.RAST.CDS.1029, ERR2221378.contigs.RAST.CDS.944, ERR2221378.contigs.RAST.CDS.1295, ERR2221378.contigs.RAST.CDS.850, ERR2221378.contigs.RAST.CDS.947, ERR2221378.contigs.RAST.CDS.945, ERR2221378.contigs.RAST.CDS.929